Pathway: Naphthalene degradation - Bacillus sp. SD-4
KEGG pathway basd00626
Organism: Bacillus sp. SD-4 (Prokaryotes > Bacteria > Bacilli > Bacillus)
Derived from the reference map by orthology, which does not show that the pathway is active here.
Class: Metabolism > Xenobiotics biodegradation and metabolism

## Reactions
- 1-Hydroxymethylnaphthalene => 1-Naphthaldehyde. 1-Hydroxymethylnaphthalene + NAD+ <=> 1-Naphthaldehyde + NADH + H+ (R06917, EC 1.1.1.1). Catalysed by S-(hydroxymethyl)glutathione dehydrogenase / alcohol dehydrogenase: LCG60_07310; acetaldehyde dehydrogenase / alcohol dehydrogenase: adhE (LCG60_02940); alcohol dehydrogenase, propanol-preferring: adhP (LCG60_11345).
- (2-Naphthyl)methanol => 2-Naphthaldehyde. (2-Naphthyl)methanol + NAD+ <=> 2-Naphthaldehyde + NADH + H+ (R06927, EC 1.1.1.1). Catalysed by S-(hydroxymethyl)glutathione dehydrogenase / alcohol dehydrogenase: LCG60_07310; acetaldehyde dehydrogenase / alcohol dehydrogenase: adhE; alcohol dehydrogenase, propanol-preferring: adhP.
